One subsystem of The Consensus Genome-Scale Metabolic Model of Yeast (hongzhonglu/digital_cell_course), a genome-scale metabolic model of Saccharomyces cerevisiae S288C: 12 reactions and 11 genes.

reaction | equation | compartment | EC | gene rule | PMID
thiosulfate:cyanide sulfurtranserase | hydrogen cyanide + thiosulfate <-> 2 H+ + sulphite + thiocyanate | mitochondrion | 2.8.1.1, 2.8.1.- | TUM1 or RDL1 or RDL2 | -
hypotaurine:NAD+ oxidoreductase | H2O + NAD + hypotaurine -> H+ + NADH + taurine | cytoplasm | 1.8.1.3 | - | -
FMNH2-dependent alkanesulfonate monooxygenase | FMNH2 + oxygen + 2-hydroxyethane-1-sulfonate -> FMN + glycolaldehyde + 2 H+ + H2O + sulphite | cytoplasm | 1.14.14.5 | - | -
sulfite reductase (NADPH2) | 4 H+ + 3 NADPH + sulphite -> 3 H2O + hydrogen sulfide + 3 NADP(+) | cytoplasm | 1.8.1.2 | MET10 and MET5 | -
Hydrogen sulfide oxidation | hydrogen sulfide + 2 oxygen -> H+ + sulphate | cytoplasm | - | - | -
sulfate adenylyltransferase (ADP) | ADP + H+ + sulphate -> 5'-adenylyl sulfate + phosphate | cytoplasm | 2.7.7.5, 2.7.7.53 | APA1 | 2556364
adenylyl-sulfate kinase | 5'-adenylyl sulfate + ATP -> 3'-phospho-5'-adenylyl sulfate + ADP + H+ | cytoplasm | 2.7.1.25 | MET14 | 1654509
phosphoadenylyl-sulfate reductase (thioredoxin) | 3'-phospho-5'-adenylyl sulfate + TRX1 -> adenosine 3',5'-bismonophosphate + H+ + sulphite + TRX1 disulphide | cytoplasm | 1.8.4.8 | (TRX2 and MET16) or (TRX1 and MET16) | 2203779
3',5'-bisphosphate nucleotidase | adenosine 3',5'-bismonophosphate + H2O -> AMP + phosphate | cytoplasm | 3.1.3.7 | MET22 | 7809627
3-mercaptopyruvate sulfurtransferase | TRX1 + 3-mercaptopyruvate <-> hydrogen sulfide + pyruvate + TRX1 disulphide | cytoplasm | 2.8.1.2 | TUM1 | -
trithionate thiosulfohydrolase | H2O + trithionate <-> sulphate + thiosulfate | cytoplasm | 3.12.1.1 | - | -
L-cysteine:2-oxoglutarate aminotransferase | 2-oxoglutarate + L-cysteine <-> L-glutamate + 3-mercaptopyruvate | cytoplasm | 2.6.1.1 | - | -

Subsystem: Sulfur metabolism